Cell wall biosynthesis in Enterococcus faecium EnGen0308
Subsystem of AGORA2 Enterococcus faecium EnGen0308, a genome-scale metabolic model of Enterococcus faecium EnGen0308, version 2.01. It holds 62 reactions and 42 genes.

reaction | equation | compartment | EC | gene rule | PMID
ADDGAL: dTDP-4-amino-4,6-dideoxy-D-glucose ammonia-lyase(dTDP-3-oxo-4,6-dideoxy-D-glucose-forming) | dTDP-4-amino-4,6-dideoxy-D-galactose <=> dTDP-3-oxo-4,6-dideoxy-D-glucose + Ammonium | cytosol | - | UK5_RS10975 or E6A31_RS09245 | -
CDPEAS: R07384 | CMP + 2 H+ + Plasmenylethanolamine <=> 1-Alkenyl-2-acylglycerol + CDP-ethanolamine(1-) | cytosol | - | WP_002324424.1 or UK5_RS03740 | -
CDPGLYCGPT: CDP-glycerol polyglycerophosphate glycerophosphotransferase | N-Acetyl-beta-D-mannosaminyl-1,4-N-acetyl-D- glucosaminyldiphosphoundecaprenol + 45 CDPglycerol <=> 45 CMP + 45 H+ + Prenol-45n teichoic acid | cytosol | - | - | -
ALAPGPL: D-alanine-polyphosphoribitol ligase | 45 D-alanine + 45 ATP + Prenol-45n teichoic acid => 45 AMP + 45 H2O + 45 Diphosphate + Prenol-45n teichoic acid-alanine substituted | cytosol | - | (UK5_RS03525 or UK5_RS03530) and UK5_RS03535 and UK5_RS03545 and (UK5_RS03540 or dltC) | -
TECAAE: Teichoic acid D-alanine substituted export | Peptidoglycan polymer (n-1 subunits) + Prenol-45n teichoic acid-alanine substituted <=> glycerol teichoic acid (n=45), linked, D-ala substituted + Undecaprenyl phosphate | cytosol | - | (UK5_RS05280 or UK5_RS03965 or UK5_RS0102555) and UK5_RS03960 | -
ACGAMT: UDP-N-acetylglucosamine:undecaprenylphosphate N-acetylglucosamine -1-phosphate transferase | UDP-N-acetyl-alpha-D-glucosamine(2-) + Undecaprenyl phosphate => UMP + Undecaprenyl diphospho N-acetyl-glucosamine | cytosol | 2.7.8.33 | UK5_RS03910 | -
TECA4S: Minor teichoic acid synthesis (n=30) | H2O + 30 UDP-N-acetyl-D-galactosamine(2-) + 30 UDPglucose <=> minor teichoic acid (acetylgalactosamine glucose phosphate, n=30) + 30 UDP + 30 UMP | cytosol | - | - | -
PAPPT2: phospho-N-acetylmuramoyl-pentapeptide-transferase (gamma-glutamate) | UDP-N-acetylmuramoyl-L-alanyl-gamma-D-glutamyl-L-lysyl-D-alanyl-D-alanine + Undecaprenyl phosphate => Undecaprenyl-diphospho-N-acetylmuramoyl-L-alanyl-gamma-D-glutamyl-L-lysyl-D-alanyl-D-alanine + UMP | cytosol | 2.7.8.13 | UK5_RS03740 or WP_002324424.1 | -
UAGPT2: UDP-N-acetylglucosamine-N-acetylmuramyl-(pentapeptide)pyrophosphoryl-undecaprenol N-acetylglucosamine transferase | Undecaprenyl-diphospho-N-acetylmuramoyl-L-alanyl-gamma-D-glutamyl-L-lysyl-D-alanyl-D-alanine + UDP-N-acetyl-alpha-D-glucosamine(2-) => H+ + Undecaprenyl-diphospho-N-acetylmuramoyl-(N-acetylglucosamine)-L-alanyl-gamma-D-glutamyl-L-lysyl-D-alanyl-D-alanine + UDP | cytosol | 2.4.1.227 | WP_002324423.1 or UK5_RS03750 | -
GLNSP2: glutamine synthetase (uaaGgla) | ATP + Ammonium + Undecaprenyl-diphospho-N-acetylmuramoyl-(N-acetylglucosamine)-L-alanyl-gamma-D-glutamyl-L-lysyl-D-alanyl-D-alanine => ADP + H+ + phosphate + Undecaprenyl-diphospho-N-acetylmuramoyl-(N-acetylglucosamine)-L-alanyl-D-isoglutaminyl-L-lysyl-D-alanyl-D-alanine | cytosol | 6.3.1.2 | UK5_RS03335 | -
PAPPT3: phospho-N-acetylmuramoyl-pentapeptide-transferase (meso-2,6-diaminopimelate) | Undecaprenyl phosphate + UDP-N-acetylmuramoyl-L-alanyl-D-glutamyl-meso-2,6-diaminopimeloyl-D-alanyl-D-alanine => Undecaprenyl-diphospho-N-acetylmuramoyl-L-alanyl-D-glutamyl-meso-2,6-diaminopimeloyl-D-alanyl-D-alanine + UMP | cytosol | 2.7.8.13 | WP_002324424.1 or UK5_RS03740 | -
UAGPT3: UDP-N-acetylglucosamine-N-acetylmuramyl-(pentapeptide)pyrophosphoryl-undecaprenol N-acetylglucosamine transferase | UDP-N-acetyl-alpha-D-glucosamine(2-) + Undecaprenyl-diphospho-N-acetylmuramoyl-L-alanyl-D-glutamyl-meso-2,6-diaminopimeloyl-D-alanyl-D-alanine => H+ + Undecaprenyl-diphospho-N-acetylmuramoyl-(N-acetylglucosamine)-L-ala-D-glu-meso-2,6-diaminopimeloyl-D-ala-D-ala + UDP | cytosol | 2.4.1.227 | UK5_RS03750 or WP_002324423.1 | -
GLNSP3: glutamine synthetase (uaagmda) | ATP + Ammonium + Undecaprenyl-diphospho-N-acetylmuramoyl-(N-acetylglucosamine)-L-ala-D-glu-meso-2,6-diaminopimeloyl-D-ala-D-ala => ADP + H+ + phosphate + Undecaprenyl-diphospho-N-acetylmuramoyl-(N-acetylglucosamine)-L-alanyl-D-glutaminyl-meso-2,6-diaminopimeloyl-D-alanyl-D-alanine | cytosol | 6.3.1.2 | UK5_RS03335 | -
PEPGLY: Peptidoglycan subunit synthesis | Peptidoglycan polymer (n-1 subunits) + H+ + Undecaprenyl-diphospho-N-acetylmuramoyl-(N-acetylglucosamine)-L-ala-D-glu-meso-2,6-diaminopimeloyl-D-ala-D-ala => Peptidoglycan polymer (n subunits) + CO2 + Undecaprenyl diphosphate | cytosol | - | UK5_RS10590 or UK5_RS04845 or UK5_RS07755 | -
UDCPDP: undecaprenyl-diphosphatase | H2O + Undecaprenyl diphosphate => H+ + phosphate + Undecaprenyl phosphate | cytosol | 3.6.1.27 | WP_002298973.1 or UK5_RS07410 | -
TECAGE: Teichoic acid glucose substituted export | Peptidoglycan polymer (n-1 subunits) + Prenol-45n teichoic acid-glucose substituted <=> glycerol teichoic acid (n=45), linked, glucose substituted + Undecaprenyl phosphate | cytosol | - | UK5_RS03960 and (UK5_RS03965 or UK5_RS05280 or UK5_RS0102555) | -
TECAUE: Teichoic acid unsubstituted export | Peptidoglycan polymer (n-1 subunits) + Prenol-45n teichoic acid <=> glycerol teichoic acid (n=45), linked, unsubstituted + Undecaprenyl phosphate | cytosol | - | (UK5_RS03965 or UK5_RS05280 or UK5_RS0102555) and UK5_RS03960 | -
PGPGT: Polyglycerol-phosphate alpha-glucosyltransferase | Prenol-45n teichoic acid + 45 UDPglucose <=> 45 H+ + Prenol-45n teichoic acid-glucose substituted + 45 UDP | cytosol | - | - | -
ETHAAL: Ethanolamine ammonia-lyase | Ethanolamine => Acetaldehyde + Ammonium | cytosol | 4.3.1.7 | UK5_RS07175 or WP_002306865.1 | -
G1PACT: glucosamine-1-phosphate N-acetyltransferase | Acetyl-CoA + D-Glucosamine 1-phosphate => N-Acetyl-D-glucosamine 1-phosphate + CoA + H+ | cytosol | 2.3.1.157 | 1158642.3.2455_5_4.peg | -
GLNSP1: glutamine synthetase (uaaAgld) | ATP + Ammonium + Undecaprenyl-diphospho-N-acetylmuramoyl-(N-acetylglucosamine)-L-alanyl-D-glutamyl-L-lysyl-D-alanyl-D-alanine => ADP + H+ + phosphate + Undecaprenyl-diphospho-N-acetylmuramoyl-(N-acetylglucosamine)-L-alanyl-D-glutaminyl-L-lysyl-D-alanyl-D-alanine | cytosol | 6.3.1.2 | UK5_RS03335 | -
HDG3PACT: Hexadecanoyl(palmitoyl)-glycerol-3-phosphate O-acyltransferase | Glycerol 3-phosphate + fa6coa,Iso-C16:0 CoA Isohexadecanoyl-CoA <=> 1-hexadecanoyl-sn-glycerol 3-phosphate + CoA | cytosol | - | plsY or (UK5_RS13850 and UK5_RS06900) | -
IHDUDPMG: isoheptadecanoyl-UDP-glucosyltransferase (monoglucosyl) | 1,2-Diisoheptadecanoyl-sn-glycerol + UDPglucose <=> H+ + Monoglucosyl-1,2 diisoheptadecanoylglycerol + UDP | cytosol | - | - | -
IHDUDPG: isoheptadecanoyl-UDP-glucosyltransferase (diglucosyl) | Monoglucosyl-1,2 diisoheptadecanoylglycerol + UDPglucose <=> Diglucosyl-1,2 diisoheptadecanoylglycerol + H+ + UDP | cytosol | - | - | -
TECA1SI17: isoheptadecanoyl-lipoteichoic acid synthesis (n=24), linked, unsubstituted | 24 CDPglycerol + Diglucosyl-1,2 diisoheptadecanoylglycerol <=> 24 CMP + 24 H+ + Isoheptadecanoyllipoteichoic acid (n=24), linked, unsubstituted | cytosol | 2.7.8.12 | - | -
TECA2SI17: Isoheptadecanoyl-lipoteichoic acid synthesis n=24 linked glucose substituted | Isoheptadecanoyllipoteichoic acid (n=24), linked, unsubstituted + 24 UDPglucose <=> 24 H+ + Isoheptadecanoyllipoteichoic acid (n=24), linked, glucose substituted + 24 UDP | cytosol | - | - | -
TECA3SI17: Isoheptadecanoyl-lipoteichoic acid synthesis n=24 unlinked D-alanine substituted | 24 D-alanine + 24 ATP + Isoheptadecanoyllipoteichoic acid (n=24), linked, unsubstituted => 24 AMP + 24 H2O + Isoheptadecanoyllipoteichoic acid (n=24), linked, D-alanine substituted + 24 Diphosphate | cytosol | - | UK5_RS03545 | -
TECA5SI17: isoheptadecanoyl-lipoteichoic acid synthesis (n=24), linked, N-acetylglucosamine substituted | Isoheptadecanoyllipoteichoic acid (n=24), linked, unsubstituted + 24 UDP-N-acetyl-alpha-D-glucosamine(2-) <=> 24 H+ + Isoheptadecanoyllipoteichoic acid (n=24), linked, N-acetyl-D-glucosamine + 24 UDP | cytosol | 2.7.8.- | UK5_RS03910 | -
PGAMT: phosphoglucosamine mutase | D-Glucosamine 1-phosphate <=> D-Glucosamine 6-phosphate | cytosol | 5.4.2.10 | 1158642.3.1245_3.peg or 1158642.3.1854_3.peg | -
SGAT: Stearoyl-glycerol-3-phosphate O-acyltransferase | Glycerol 3-phosphate + Stearoyl-CoA (n-C18:0CoA) => 1-octadecanoyl-sn-glycerol 3-phosphate + CoA | cytosol | - | plsY or (UK5_RS06900 and UK5_RS13850) | -
SUDPMGT: Stearoyl-UDP-glucosyltransferase monoglucosyl | 1,2-Diacyl-sn-glycerol (dioctadecanoyl, n-C18:0) + UDPglucose => H+ + Monoglucosyl-1,2 distearoylglycerol + UDP | cytosol | - | - | -
SUDPDGT: Stearoyl-UDP-glucosyltransferase diglucosyl | Monoglucosyl-1,2 distearoylglycerol + UDPglucose => Diglucosyl-1,2 distearoylglycerol + H+ + UDP | cytosol | - | - | -
TECA1S180: stearoyl-lipoteichoic acid synthesis (n=24), linked, unsubstituted | 24 CDPglycerol + Diglucosyl-1,2 distearoylglycerol <=> 24 CMP + 24 H+ + Stearoyllipoteichoic acid (n=24), linked, unsubstituted | cytosol | 2.7.8.12 | - | -
TECA2S180: Stearoyl-lipoteichoic acsd synthesis n=24 linked glucose substituted | Stearoyllipoteichoic acid (n=24), linked, unsubstituted + 24 UDPglucose <=> 24 H+ + Stearoyllipoteichoic acid (n=24), linked, glucose substituted + 24 UDP | cytosol | - | - | -
TECA3S180: Stearoyl-lipoteichoic acid synthesis n=24 unlinked D-alanine substituted | 24 D-alanine + 24 ATP + Stearoyllipoteichoic acid (n=24), linked, unsubstituted => 24 AMP + 24 H2O + 24 Diphosphate + Stearoyllipoteichoic acid (n=24), linked, D-alanine substituted | cytosol | - | UK5_RS03545 | -
TECA5S180: stearoyl-lipoteichoic acid synthesis (n=24), linked, N-acetylglucosamine substituted | Stearoyllipoteichoic acid (n=24), linked, unsubstituted + 24 UDP-N-acetyl-alpha-D-glucosamine(2-) <=> 24 H+ + Stearoyllipoteichoic acid (n=24), linked, N-acetyl-D-glucosamine + 24 UDP | cytosol | 2.7.8.- | UK5_RS03910 | -
TDG3PACT: Tetradecanoyl-CoA(myristoyl)-glycerol-3-phosphate O-acyltransferase | Glycerol 3-phosphate + Tetradecanoyl-CoA (n-C14:0CoA) <=> 1-tetradecanoyl-sn-glycerol 3-phosphate + CoA | cytosol | - | plsY or (UK5_RS13850 and UK5_RS06900) | -
TDPDRE: DTDP-4-Dehydrorhamnose 3, 5-Epimerase | dTDP-4-dehydro-6-deoxy-alpha-D-glucose(2-) => dTDP-4-dehydro-6-deoxy-L-mannose(2-) | cytosol | 5.1.3.13 | UK5_RS03935 or rfbC | -
TECA1SAI17: anteisoheptadecanoyl-lipoteichoic acid synthesis (n=24), linked, unsubstituted | 24 CDPglycerol + Diglucosyl-1,2 dianteisoheptadecanoylglycerol <=> Anteisoheptadecanoyllipoteichoic acid (n=24), linked, unsubstituted + 24 CMP + 24 H+ | cytosol | 2.7.8.12 | - | -
TECA2SAI17: Anteisoheptadecanoyl-lipoteichoic acid synthesis n=24 linked glucose substituted | Anteisoheptadecanoyllipoteichoic acid (n=24), linked, unsubstituted + 24 UDPglucose <=> Anteisoheptadecanoyllipoteichoic acid (n=24), linked, glucose substituted + 24 H+ + 24 UDP | cytosol | - | - | -
TECA3SAI17: Anteisoheptadecanoyl-lipoteichoic acid synthesis n=24 unlinked D-alanine substituted | Anteisoheptadecanoyllipoteichoic acid (n=24), linked, unsubstituted + 24 D-alanine + 24 ATP => Anteisoheptadecanoyllipoteichoic acid (n=24), linked, D-alanine substituted + 24 AMP + 24 H2O + 24 Diphosphate | cytosol | - | UK5_RS03545 | -
TECA5SAI17: anteisoheptadecanoyl-lipoteichoic acid synthesis (n=24), linked, N-acetylglucosamine substituted | Anteisoheptadecanoyllipoteichoic acid (n=24), linked, unsubstituted + 24 UDP-N-acetyl-alpha-D-glucosamine(2-) <=> Anteisoheptadecanoyllipoteichoic acid (n=24), linked, N-acetyl-D-glucosamine + 24 H+ + 24 UDP | cytosol | 2.7.8.- | UK5_RS03910 | -
TECA3S140: Myristoyl-lipoteichoic acid synthesis n=24 unlinked D-alanine substituted | 24 D-alanine + 24 ATP + Myristoyllipoteichoic acid (n=24), linked, unsubstituted => 24 AMP + 24 H2O + Myristoyllipoteichoic acid (n=24), linked, D-alanine substituted + 24 Diphosphate | cytosol | - | UK5_RS03545 | -
TECA3S160: Palmitoyl-lipoteichoic acid synthesis n=24 unlinked D-alanine substituted | 24 D-alanine + 24 ATP + Palmitoyllipoteichoic acid (n=24), linked, unsubstituted => 24 AMP + 24 H2O + Palmitoyllipoteichoic acid (n=24), linked, D-alanine substituted + 24 Diphosphate | cytosol | - | UK5_RS03545 | -
TECA3SAI15: Anteisopentadecanoyl-lipoteichoic acid synthesis n=24 unlinked D-alanine substituted | Anteisopentadecanoyllipoteichoic acid (n=24), linked, unsubstituted + 24 D-alanine + 24 ATP => Anteisopentadecanoyllipoteichoic acid (n=24), linked, D-alanine substituted + 24 AMP + 24 H2O + 24 Diphosphate | cytosol | - | UK5_RS03545 | -
TECA3SI14: Isotetradecanoyl-lipoteichoic acid synthesis n=24 unlinked D-alanine substituted | 24 D-alanine + 24 ATP + Isotetradecanoyllipoteichoic acid (n=24), linked, unsubstituted => 24 AMP + 24 H2O + Isotetradecanoyllipoteichoic acid (n=24), linked, D-alanine substituted + 24 Diphosphate | cytosol | - | UK5_RS03545 | -
TECA3SI15: Isopentadecanoyl-lipoteichoic acid synthesis n=24 unlinked D-alanine substituted | 24 D-alanine + 24 ATP + Isopentadecanoyllipoteichoic acid (n=24), linked, unsubstituted => 24 AMP + 24 H2O + Isopentadecanoyllipoteichoic acid (n=24), linked, D-alanine substituted + 24 Diphosphate | cytosol | - | UK5_RS03545 | -
TECA3SI16: Isohexadecanoyl-lipoteichoic acid synthesis n=24 unlinked D-alanine substituted | 24 D-alanine + 24 ATP + Isohexadecanoyllipoteichoic acid (n=24), linked, unsubstituted => 24 AMP + 24 H2O + Isohexadecanoyllipoteichoic acid (n=24), linked, D-alanine substituted + 24 Diphosphate | cytosol | - | UK5_RS03545 | -
TECA5S140: myristoyl-lipoteichoic acid synthesis (n=24), linked, N-acetylglucosamine substituted | Myristoyllipoteichoic acid (n=24), linked, unsubstituted + 24 UDP-N-acetyl-alpha-D-glucosamine(2-) <=> 24 H+ + Myristoyllipoteichoic acid (n=24), linked, N-acetyl-D-glucosamine + 24 UDP | cytosol | 2.7.8.- | UK5_RS03910 | -
TECA5S160: palmitoyl-lipoteichoic acid synthesis (n=24), linked, N-acetylglucosamine substituted | Palmitoyllipoteichoic acid (n=24), linked, unsubstituted + 24 UDP-N-acetyl-alpha-D-glucosamine(2-) <=> 24 H+ + Palmitoyllipoteichoic acid (n=24), linked, N-acetyl-D-glucosamine + 24 UDP | cytosol | 2.7.8.- | UK5_RS03910 | -
TECA5SAI15: anteisopentadecanoyl-lipoteichoic acid synthesis (n=24), linked, N-acetylglucosamine substituted | Anteisopentadecanoyllipoteichoic acid (n=24), linked, unsubstituted + 24 UDP-N-acetyl-alpha-D-glucosamine(2-) <=> Anteisopentadecanoyllipoteichoic acid (n=24), linked, N-acetyl-D-glucosamine + 24 H+ + 24 UDP | cytosol | 2.7.8.- | UK5_RS03910 | -
TECA5SI14: isotetradecanoyl-lipoteichoic acid synthesis (n=24), linked, N-acetylglucosamine substituted | Isotetradecanoyllipoteichoic acid (n=24), linked, unsubstituted + 24 UDP-N-acetyl-alpha-D-glucosamine(2-) <=> 24 H+ + Isotetradecanoyllipoteichoic acid (n=24), linked, N-acetyl-D-glucosamine + 24 UDP | cytosol | 2.7.8.- | UK5_RS03910 | -
TECA5SI15: isopentadecanoyl-lipoteichoic acid synthesis (n=24), linked, N-acetylglucosamine substituted | Isopentadecanoyllipoteichoic acid (n=24), linked, unsubstituted + 24 UDP-N-acetyl-alpha-D-glucosamine(2-) <=> 24 H+ + Isopentadecanoyllipoteichoic acid (n=24), linked, N-acetyl-D-glucosamine + 24 UDP | cytosol | 2.7.8.- | UK5_RS03910 | -
TECA5SI16: isohexadecanoyl-lipoteichoic acid synthesis (n=24), linked, N-acetylglucosamine substituted | Isohexadecanoyllipoteichoic acid (n=24), linked, unsubstituted + 24 UDP-N-acetyl-alpha-D-glucosamine(2-) <=> 24 H+ + Isohexadecanoyllipoteichoic acid (n=24), linked, N-acetyl-D-glucosamine + 24 UDP | cytosol | 2.7.8.- | UK5_RS03910 | -
UAPGR: UDP-N-acetylenolpyruvoylglucosamine reductase | H+ + NADPH + UDP-N-acetyl-3-O-(1-carboxyvinyl)-D-glucosamine => NADP+ + UDP-N-acetylmuramate | cytosol | 1.1.1.158 | UK5_RS11345 or murB | -
UAMAS: UDP-N-acetylmuramoyl-L-alanine synthetase | L-alanine + ATP + UDP-N-acetylmuramate => ADP + H+ + phosphate + UDP-N-acetylmuramoyl-L-alanine | cytosol | 6.3.2.8 | UK5_RS08910 | -
UAMAGS: UDP-N-acetylmuramoyl-L-alanyl-D-glutamate synthetase | ATP + D-Glutamate + UDP-N-acetylmuramoyl-L-alanine => ADP + H+ + phosphate + UDP-N-acetylmuramoyl-L-alanyl-D-glutamate | cytosol | 6.3.2.9 | WP_002297989.1 or UK5_RS03745 | -
AMAGLL: UDP-N-acetylmuramoyl-L-alanyl-D-glutamate:L-lysine ligase | ATP + L-lysine + UDP-N-acetylmuramoyl-L-alanyl-D-glutamate <=> ADP + H+ + phosphate + UDP-N-acetylmuramoyl-L-alanyl-alpha-D-glutamyl-L-lysine | cytosol | - | UK5_RS09575 or E6A31_RS08000 | -
UAAGDS: UDP-N-acetylmuramoyl-L-alanyl-D-glutamyl-meso-2,6-diaminopimelate synthetase | meso-2,6-Diaminoheptanedioate + ATP + UDP-N-acetylmuramoyl-L-alanyl-D-glutamate => ADP + H+ + phosphate + UDP-N-acetylmuramoyl-L-alanyl-D-gamma-glutamyl-meso-2,6-diaminopimelate | cytosol | 6.3.2.13 | - | -
UGMDDS: UDP-N-acetylmuramoyl-L-alanyl-D-glutamyl-meso-2,6-diaminopimeloyl-D-alanyl-D-alanine synthetase | D-Alanyl-D-alanine + ATP + UDP-N-acetylmuramoyl-L-alanyl-D-gamma-glutamyl-meso-2,6-diaminopimelate => ADP + H+ + phosphate + UDP-N-acetylmuramoyl-L-alanyl-D-glutamyl-meso-2,6-diaminopimeloyl-D-alanyl-D-alanine | cytosol | 6.3.2.15 | WP_002317074.1 | -
UAPGRx: UDP-N-acetylmuramate:NADP+ oxidoreductase | H+ + NADH + UDP-N-acetyl-3-O-(1-carboxyvinyl)-D-glucosamine => NAD+ + UDP-N-acetylmuramate | cytosol | - | murB | -
UDCPDPS: Undecaprenyl diphosphate synthase | Farnesyl diphosphate + 8 Isopentenyl diphosphate => 8 Diphosphate + Undecaprenyl diphosphate | cytosol | 2.5.1.31 | UK5_RS09440 | -